One subsystem of AGORA2 Helicobacter pylori MALT, a genome-scale metabolic model of Helicobacter pylori MALT, version 2.01: 11 reactions and 9 genes.
Reactions are grouped by the subsystem they have in other AGORA2 strains.

1. acyl-carrier protein synthase, EC 2.7.8.7
   apoprotein + Coenzyme A -> acyl carrier protein + proton + adenosine 3,5-bismonophosphate(4-)  (cytoplasm)
   Genes: A607_RS09195

2. 3-methyl-2-oxobutanoate hydroxymethyltransferase, EC 2.1.2.11
   3-methyl-2-oxobutanoate + Water + 5,10-Methylenetetrahydrofolate -> 2-Dehydropantoate + 5,6,7,8-Tetrahydrofolate  (cytoplasm)
   Genes: 1200324.3.615.peg

3. 2 dehydropantoate 2 reductase, EC 1.1.1.169
   2-Dehydropantoate + proton + Nicotinamide adenine dinucleotide phosphate - reduced <-> Nicotinamide adenine dinucleotide phosphate + (R)-Pantoate  (cytoplasm)
   Genes: A607_RS04965

4. pantothenate synthase, EC 6.3.2.1
   beta-alanine + ATP + (R)-Pantoate -> AMP + proton + (R)-Pantothenate + Diphosphate  (cytoplasm)
   Genes: 1200324.3.231.peg

5. Pantothenate Kinase, EC 2.7.1.33
   ATP + (R)-Pantothenate -> D-4-Phosphopantothenate + ADP + proton  (cytoplasm)
   Genes: 1200324.3.1499_9.peg

6. Phosphopantothenate-Cysteine Ligase, EC 6.3.2.-, 6.3.2.5
   D-4-Phosphopantothenate + ATP + L-cysteine -> N-((R)-4-Phosphopantothenoyl)-L-cysteine + AMP + proton + Diphosphate  (cytoplasm)
   Genes: A607_RS09365

7. Phosphopantothenoylcysteine Decarboxylase, EC 4.1.1.36
   N-((R)-4-Phosphopantothenoyl)-L-cysteine + proton -> Carbon dioxide + Pantetheine 4-phosphate  (cytoplasm)
   Genes: 1200324.3.1478.peg

8. Phosphopantetheine Adenylyltransferase (Ec 2.7.7.3)
   ATP + proton + Pantetheine 4-phosphate -> Dephospho-CoA + Diphosphate  (cytoplasm)
   Genes: 1200324.3.76_15.peg

9. Dephospho Coenzyme A Kinase, EC 2.7.1.24
   ATP + Dephospho-CoA -> ADP + Coenzyme A + proton  (cytoplasm)
   Genes: 1200324.3.1469_12.peg

10. ATP:Pantothenate 4-Phosphotransferase, EC 2.7.1.33
   ATP + pantetheine <-> ADP + proton + Pantetheine 4-phosphate  (cytoplasm)
   Genes: 1200324.3.1499_9.peg

11. (R)-4-Phosphopantothenate:L-Cysteine Ligase Ec:6.3.2.5
   D-4-Phosphopantothenate + CTP + L-cysteine -> N-((R)-4-Phosphopantothenoyl)-L-cysteine + CMP + proton + Diphosphate  (cytoplasm)
   Genes: 1200324.3.1478.peg

Subsystem: CoA synthesis